One subsystem of Acidaminococcus fermentans DSM 20731 (complicatedZ/CGP), a genome-scale metabolic model of Acidaminococcus fermentans DSM 20731: 10 reactions and 4 genes.
The model file names no subsystems; reactions are grouped by the subsystem or pathway that their identifiers have in BiGG, VMH, KEGG or MetaCyc, so a group may be only a fragment of its pathway.

1. quinolin-2-ol, NADH:oxygen oxidoreductase (5,6-hydroxylating)
   2-Quinolinol + H+ + NADH + O2 → 2,5,6-Trihydroxy-5,6-dihydroquinoline + NAD+  (cytosol)
   Genes: WP_003726662.1

2. liquiritigenin,NADPH:oxygen oxidoreductase (licodione-forming)
   7,4-Dihydroxyflavanone + H+ + NADPH + O2 → H2O + Licodione + NADP+  (cytosol)
   Genes: WP_019660377.1 or G370_RS0109445

3. theobromine:oxygen oxidoreductase (N3-demethylating)
   3,7-Dimethylxanthine + H+ + NADH + O2 → 7-Methylxanthine + formaldehyde + H2O + NAD+  (cytosol)
   Genes: WP_004693259.1

4. Theobromine Reductase: NADH
   3,7-Dimethylxanthine + H+ + NADH + O2 → 3-Methylxanthine + formaldehyde + H2O + NAD+  (cytosol)
   Genes: WP_004693259.1

5. theobromine:oxygen oxidoreductase (N3-demethylating)
   3,7-Dimethylxanthine + H+ + NADPH + O2 → 7-Methylxanthine + formaldehyde + H2O + NADP+  (cytosol)
   Genes: WP_004693259.1

6. Theobromine Reductase: NADPH
   3,7-Dimethylxanthine + H+ + NADPH + O2 → 3-Methylxanthine + formaldehyde + H2O + NADP+  (cytosol)
   Genes: WP_004693259.1

7. theophylline:oxygen oxidoreductase (N1-demethylating)
   1,3-Dimethylxanthine + H+ + NADPH + O2 → 3-Methylxanthine + formaldehyde + H2O + NADP+  (cytosol)
   Genes: WP_004693259.1

8. theophylline:oxygen oxidoreductase (N1-demethylating)
   1,3-Dimethylxanthine + H+ + NADH + O2 → 3-Methylxanthine + formaldehyde + H2O + NAD+  (cytosol)
   Genes: WP_004693259.1

9. theophylline:oxygen oxidoreductase (N3-demethylating)
   1,3-Dimethylxanthine + H+ + NADH + O2 → 1-Methylxanthine + formaldehyde + H2O + NAD+  (cytosol)
   Genes: WP_004693259.1

10. theophylline:oxygen oxidoreductase (N3-demethylating)
   1,3-Dimethylxanthine + H+ + NADPH + O2 → 1-Methylxanthine + formaldehyde + H2O + NADP+  (cytosol)
   Genes: WP_004693259.1

Subsystem: Flavonoid, isoflavonoid, and polyphenol metabolism